Cardiolipin Biosynthesis CL(18:4(6Z,9Z,12Z,15Z)/18:4(6Z,9Z,12Z,15Z)/22:5(4Z,7Z,10Z,13Z,16Z)/20:2(11Z,14Z)) (SMP0220183)

Organism: Homo sapiens
Category: Metabolic

Summary
Cardiolipin (CL) is an important component of the inner mitochondrial membrane where it constitutes about 20% of the total lipid composition. It is essential for the optimal function of numerous enzymes that are involved in mitochondrial energy metabolism (Wikipedia). Cardiolipin biosynthesis occurs mainly in the mitochondria, but there also exists an alternative synthesis route for CDP-diacylglycerol that takes place in the endoplasmic reticulum. This second route may supplement this pathway. All membrane-localized enzymes are coloured dark green in the image. First, dihydroxyacetone phosphate (or glycerone phosphate) from glycolysis is used by the cytosolic enzyme glycerol-3-phosphate dehydrogenase [NAD(+)] to synthesize sn-glycerol 3-phosphate. Second, the mitochondrial outer membrane enzyme glycerol-3-phosphate acyltransferase esterifies an acyl-group to the sn-1 position of sn-glycerol 3-phosphate to form 1-acyl-sn-glycerol 3-phosphate (lysophosphatidic acid or LPA). Third, the enzyme 1-acyl-sn-glycerol-3-phosphate acyltransferase converts LPA into phosphatidic acid (PA or 1,2-diacyl-sn-glycerol 3-phosphate) by esterifying an acyl-group to the sn-2 position of the glycerol backbone. PA is then transferred to the inner mitochondrial membrane to continue cardiolipin synthesis. Fourth, magnesium-dependent phosphatidate cytidylyltransferase catalyzes the conversion of PA into CDP-diacylglycerol. Fifth, CDP-diacylglycerol--glycerol-3-phosphate 3-phosphatidyltransferase synthesizes phosphatidylglycerophosphate (PGP). Sixth, phosphatidylglycerophosphatase and protein-tyrosine phosphatase dephosphorylates PGP to form phosphatidylglycerol (PG). Last, cardiolipin synthase catalyzes the synthesis of cardiolipin by transferring a phosphatidyl group from a second CDP-diacylglycerol to PG. It requires a divalent metal cation cofactor.

Reactions among these elements
1. Dihydroxyacetone phosphate + NADH => Glycerol 3-phosphate + NAD; enzyme: Glycerol-3-phosphate dehydrogenase [NAD(+)], cytoplasmic (GPD1)
2. Stearidonoyl-CoA + Glycerol 3-phosphate => Coenzyme A + LysoPA(18:4(6Z,9Z,12Z,15Z)/0:0); enzyme: Glycerol-3-phosphate acyltransferase (GPAM)
3. LysoPA(18:4(6Z,9Z,12Z,15Z)/0:0) + Stearidonoyl-CoA => Coenzyme A + PA(18:4(6Z,9Z,12Z,15Z)/18:4(6Z,9Z,12Z,15Z)); enzyme: 1-Acyl-sn-glycerol-3-phosphate acyltransferase epsilon

Proteins
Glycerol-3-phosphate dehydrogenase [NAD(+)], cytoplasmic (GPD1, P21695); 1-Acyl-sn-glycerol-3-phosphate acyltransferase epsilon (AGPAT5, Q9NUQ2); Phosphatidate cytidylyltransferase 2 (CDS2, O95674); CDP-diacylglycerol--glycerol-3-phosphate 3-phosphatidyltransferase, mitochondrial (PGS1, Q32NB8); Phosphatidylglycerophosphatase and protein-tyrosine phosphatase 1 (PTPMT1, Q8WUK0); Cardiolipin synthase (CRLS1, Q9UJA2); Glycerol-3-phosphate acyltransferase

Genes in the diagram
GPAM

Metabolites
Coenzyme A; Cytidine monophosphate; Cytidine triphosphate; Dihydroxyacetone phosphate; Glycerol 3-phosphate; Hydrogen Ion; LysoPA(18:4(6Z,9Z,12Z,15Z)/0:0); NAD; NADH; PA(18:4(6Z,9Z,12Z,15Z)/18:4(6Z,9Z,12Z,15Z)); PG(16:0/16:0); Phosphate; Pyrophosphate; Stearidonoyl-CoA; Water

References
PMID 16678169, PMID 21173190, PMID 22409430, PMID 18238778, PMID 24549054, PMID 7772607, PMID 14702039, PMID 17974005